One subsystem of 1218108.3 (emmamglass/ProbioticsAndWomensHealth), a genome-scale metabolic model of Empedobacter brevis NBRC 14943 = ATCC 43319: 16 reactions and 23 genes.
The model file names no subsystems; reactions are grouped by the subsystem or pathway that their identifiers have in BiGG, VMH, KEGG or MetaCyc, so a group may be only a fragment of its pathway.
Identifiers like cvi:CV_4118 are KEGG genes, often of other species, which seem to stand in for this genome's matching genes.

- UDP-L-Ara4O + L-Glutamate ⇌ UDP-L-Ara4N + 2-Oxoglutarate in the cytosol. rxn07474 (EC 2.6.1.87, 2.6.1.92), encoded by cvi:CV_4118.
- UDP-MurNAc + NADP ⇌ UDP-N-acetylglucosamine enolpyruvate + NADPH + H+ in the cytosol. UDP-N-acetylmuramate:NADP+ oxidoreductase (EC 1.1.1.158, 1.3.1.98), encoded by ebv:F0358_10965.
- UDP-MurNAc + NAD ⇌ NADH + H+ + UDP-N-acetylglucosamine enolpyruvate in the cytosol. UDP-N-acetylmuramate:NADP+ oxidoreductase (EC 1.1.1.158, 1.3.1.98), encoded by ebv:F0358_10965.
- GLUM + ATP ⇌ D-Glucosamine phosphate + ADP + H+ in the cytosol. Atp:D-Glucosamine 6-Phosphotransferase (EC 2.7.1.1, 2.7.1.8), encoded by ran:Riean_1469.
- Acetyl-CoA + D-Glucosamine phosphate → N-Acetyl-D-glucosamine 6-phosphate + CoA + H+ in the cytosol. Glucosamine-Phosphate N-Acetyltransferase (EC 2.3.1.4), encoded by niw:Nisw_02175.
- Chitobiose + H2O ⇌ 2 N-Acetyl-beta-D-glucosamine in the cytosol. chitobiose N-acetylglucosaminohydrolase (EC 3.2.1.52), encoded by abra:BN85314460 or gdj:Gdia_1396 or mro:MROS_1591 or sru:SRU_0372 or ebv:F0358_09320 or ten:LPB136_00910 or fbe:FF125_09250 or ecog:FIV45_17100 or aaxa:NCTC10138_00181.
- UDP-2-acetamido-4-amino-2,4,6-trideoxy-beta-L-altrose + Acetyl-CoA → UDP-2,4-bis(acetamido)-2,4,6-trideoxy-beta-L-altropyranose + CoA + H+ in the cytosol. acetyl-CoA:UDP-4-amino-4,6-dideoxy-N-acetyl-beta-L-altrosamine 4-N-acetyltransferase (EC 2.3.1.-, 2.3.1.202), encoded by ctae:BGI42_03930.
- UDP-L-Ara4FN + H+ + Undecaprenylphosphate ⇌ Undecaprenyl phosphate alpha-L-Ara4FN + UDP in the cytosol. Udp-4-Deoxy-4-Formamido-L-Arabinose:Undecaprenyl-Phosphate 4-Deoxy-4-Formamido-L-Arabinosyltransferase (EC 2.4.2.-, 2.7.8.30), encoded by dao:Desac_2864.
- D-Glucosamine1-phosphate + Acetyl-CoA → CoA + H+ + N-Acetyl-D-glucosamine1-phosphate in the cytosol. Glucosamine-1-Phosphate N-Acetyltransferase (EC 2.3.1.157), encoded by pia:PI2015_3020.
- N-Acetyl-D-glucosamine1-phosphate + UTP ⇌ PPi + UDP-N-acetylglucosamine in the cytosol. Udp-N-Acetylglucosamine Diphosphorylase (EC 2.7.7.23), encoded by pia:PI2015_3020.
- UDP-N-acetylglucosamine + Phosphoenolpyruvate → UDP-N-acetylglucosamine enolpyruvate + Phosphate in the cytosol. Phosphoenolpyruvate:Udp-N-Acetyl-D-Glucosamine 1-Carboxyvinyl-Transferase (EC 2.5.1.7), encoded by kqi:F1D05_32425 or ebv:F0358_11090.
- H2O + 2 NAD + UDP-N-acetylglucosamine ⇌ UDP-N-acetyl-D-glucosaminouronate + 2 NADH + 3 H+ in the cytosol. UDP-N-acetyl-D-glucosamine:NAD+ 6-oxidoreductase (EC 1.1.1.136), encoded by hsc:HVS_10085.
- UDP-N-acetylglucosamine → UDP-2-acetamido-2,6-dideoxy-beta-L-arabino-4-hexulose + H2O in the cytosol. Udp-N-Acetylglucosamine Hydro-Lyase (Inverting; Udp-2-Acetamido-2,6-Dideoxy-Beta-L-Arabino-Hexos-4-Ulose-Forming) (EC 4.2.1.115), encoded by nmg:Nmag_0147 or dal:Dalk_0626.
- UDP-N-acetylglucosamine ⇌ UDP-N-acetyl-D-galactosamine in the cytosol. UDP-N-acetyl-D-glucosamine 4-epimerase (EC 5.1.3.2, 5.1.3.7), encoded by ebv:F0358_04225.
- UDP-N-acetyl-D-galactosamine + H2O + 2 NAD ⇌ UDP-N-acetyl-D-galactosaminuronic acid + 2 NADH + 3 H+ in the cytosol. rxn04703 (EC 1.1.1.-), encoded by ebv:F0358_04220.
- UDP-N-acetylglucosamine ⇌ UDP-N-acetyl-D-mannosamine in the cytosol. UDP-N-acetyl-D-glucosamine 2-epimerase (EC 5.1.3.14), no gene assigned.

Subsystem: Amino sugar and nucleotide sugar metabolism